Path2Models BMID000000140727: Lysine degradation
Organism: Aminobacterium colombiense (strain DSM 12261 / ALA-1)
6 reactions and 3 genes.
The model assigns no subsystems; reactions are grouped by the KEGG pathway of their KEGG reaction, so a group may be only a fragment of its pathway. Arrows are two-way because the pipeline did not curate directions.

reaction | equation | compartment | EC | gene rule | PMID
Acetyl-CoA:acetyl-CoA C-acetyltransferase | CoA + acetoacetyl-CoA(4-) <=> 2 acetyl-CoA(4-) | intracellular | 2.3.1.16, 2.3.1.9 | AMICO_RS06160 [Amico_1210] | -
L-Lysine 2,3-aminomutase | L-lysinium(1+) <=> (3S)-3,6-diammoniohexanoate | intracellular | 5.4.3.2 | kamA [Amico_0185] or MetaCyc_GHQ0_185_MONOMER | -
(3S)-3,6-Diaminohexanoate 5,6-aminomutase | (3S)-3,6-diammoniohexanoate <=> (3S,5S)-3,5-diammoniohexanoate | intracellular | 5.4.3.3 | - | -
L-erythro-3,5-diaminohexanoate:NAD+ oxidoreductase (deaminating) | H(+) + NADH(2-) + NH4(+) + (5S)-5-amino-3-oxohexanoic acid zwitterion <=> (3S,5S)-3,5-diammoniohexanoate + H2O + NAD(+) | intracellular | 1.4.1.11, 1.4.1.- | - | -
L-3-Aminobutyryl-CoA ammonia-lyase | NH4(+) + crotonoyl-CoA(4-) <=> L-3-aminobutanoyl-CoA(3-) | intracellular | 4.3.1.14 | - | -
(S)-3-Hydroxybutanoyl-CoA hydro-lyase | H2O + crotonoyl-CoA(4-) <=> (S)-3-hydroxybutanoyl-CoA(4-) | intracellular | 4.2.1.-, 4.2.1.116, 4.2.1.17, 4.2.1.55 | - | -

Genes: AMICO_RS06160, kamA, MetaCyc_GHQ0_185_MONOMER